Phenylalanine, tyrosine and tryptophan biosynthesis in Ferrimonas balearica DSM 9799
Subsystem of KBase model GCF_000148645.1, a genome-scale metabolic model of Ferrimonas balearica DSM 9799. It holds 19 reactions and 19 genes.
The model file names no subsystems; reactions are grouped by the subsystem or pathway that their identifiers have in BiGG, VMH, KEGG or MetaCyc, so a group may be only a fragment of its pathway.

1. ATP:shikimate 3-phosphotransferase, EC 2.7.1.71
   ATP + Shikimate <=> ADP + H+ + 3-phosphoshikimate  (cytosol)
   Genes: aroK [FBAL_RS01705]
   KEGG R02412

2. Phosphoenolpyruvate:3-phosphoshikimate 5-O-(1-carboxyvinyl)-transferase, EC 2.5.1.19
   Phosphoenolpyruvate + 3-phosphoshikimate <=> Phosphate + 5-O--1-Carboxyvinyl-3-phosphoshikimate  (cytosol)
   Genes: aroA [FBAL_RS09885]
   KEGG R03460

3. 5-O-(1-Carboxyvinyl)-3-phosphoshikimate phosphate-lyase (chorismate-forming), EC 4.2.3.5
   5-O--1-Carboxyvinyl-3-phosphoshikimate => Phosphate + Chorismate  (cytosol)
   Genes: aroC [FBAL_RS13480]
   KEGG R01714

4. Chorismate pyruvate-lyase (amino-accepting), EC 4.1.3.27
   L-Glutamine + Chorismate => Pyruvate + L-Glutamate + H+ + Anthranilate  (cytosol)
   Genes: FBAL_RS12940 and FBAL_RS12935
   KEGG R00986

5. N-(5-Phospho-D-ribosyl)anthranilate:pyrophosphate phosphoribosyl-transferase, EC 2.4.2.18
   Anthranilate + PRPP => PPi + H+ + N-5-phosphoribosyl-anthranilate  (cytosol)
   Genes: trpD [FBAL_RS12945]
   KEGG R01073

6. N-(5-Phospho-beta-D-ribosyl)anthranilate ketol-isomerase, EC 5.3.1.24
   N-5-phosphoribosyl-anthranilate <=> 1-(2-carboxyphenylamino)-1-deoxyribulose 5-phosphate  (cytosol)
   Genes: trpCF [FBAL_RS12950]
   KEGG R03509

7. 1-(2-Carboxyphenylamino)-1-deoxy-D-ribulose-5-phosphate carboxy-lyase(cyclizing), EC 4.1.1.48
   H+ + 1-(2-carboxyphenylamino)-1-deoxyribulose 5-phosphate => H2O + CO2 + Indoleglycerol phosphate  (cytosol)
   Genes: trpCF [FBAL_RS12950]
   KEGG R03508

8. (1S,2R)-1-C-(indol-3-yl)glycerol 3-phosphate D-glyceraldehyde-3-phosphate-lyase, EC 4.1.2.8, 4.2.1.20
   Indoleglycerol phosphate <=> Glyceraldehyde3-phosphate + indol  (cytosol)
   Genes: trpA [FBAL_RS12960] and trpB [FBAL_RS12955]
   KEGG R02340

9. L-serine hydro-lyase (adding indole; L-tryptophan-forming), EC 4.2.1.122, 4.2.1.20
   L-Serine + indol => H2O + L-Tryptophan  (cytosol)
   Genes: trpA [FBAL_RS12960] and trpB [FBAL_RS12955]
   KEGG R00674

10. chorismate pyruvate-lyase (amino-accepting; anthranilate-forming), EC 4.1.3.27
   NH3 + Chorismate => H2O + Pyruvate + H+ + Anthranilate  (cytosol)
   Genes: FBAL_RS12940 and FBAL_RS12935
   KEGG R00985

11. Chorismate pyruvatemutase, EC 5.4.99.5
   Chorismate => Prephenate  (cytosol)
   KEGG R01715

12. Prephenate:NAD+ oxidoreductase(decarboxylating), EC 1.3.1.12
   NAD + Prephenate => NADH + CO2 + p-hydroxyphenylpyruvate  (cytosol)
   Genes: tyrA [FBAL_RS03835]
   KEGG R01728

13. Prephenate:NADP+ oxidoreductase(decarboxylating), EC 1.3.1.13
   NADP + Prephenate => NADPH + CO2 + p-hydroxyphenylpyruvate  (cytosol)
   Genes: tyrA [FBAL_RS03835]
   KEGG R01730

14. prephenate hydro-lyase (decarboxylating; phenylpyruvate-forming), EC 4.2.1.51, 4.2.1.91
   H+ + Prephenate => H2O + CO2 + Phenylpyruvate  (cytosol)
   Genes: FBAL_RS03880
   KEGG R01373

15. L-arogenate:2-oxoglutarate aminotransferase, EC 2.6.1.57, 2.6.1.78
   Oxaloacetate + Pretyrosine <=> L-Aspartate + Prephenate  (cytosol)
   Genes: hisC [FBAL_RS09890]
   KEGG R01731

16. Shikimate:NADP+ 3-oxidoreductase, EC 1.1.1.25, 1.1.1.282
   NADP + Shikimate <=> NADPH + H+ + 3-Dehydroshikimate  (cytosol)
   Genes: aroE [FBAL_RS00165]
   KEGG R02413

17. Phosphoenolpyruvate:D-erythrose-4-phosphate C-(1-carboxyvinyl)transferase (phosphate hydrolysing, 2-carboxy-2-oxoethyl-forming), EC 2.5.1.54, 4.1.2.15
   H2O + Phosphoenolpyruvate + D-Erythrose4-phosphate => Phosphate + DAHP  (cytosol)
   Genes: FBAL_RS11165 and FBAL_RS03830 and FBAL_RS03880 and aroG [FBAL_RS04575] and aroF [FBAL_RS12930]
   KEGG R01826

18. 2-Dehydro-3-deoxy-D-arabino-heptonate 7-phosphate phosphate-lyase (cyclyzing), EC 4.2.3.4
   DAHP => Phosphate + 5-Dehydroquinate  (cytosol)
   Genes: aroB [FBAL_RS01710]
   KEGG R03083

19. 3-Dehydroquinate hydro-lyase, EC 4.2.1.10
   5-Dehydroquinate => H2O + 3-Dehydroshikimate  (cytosol)
   Genes: aroQ [FBAL_RS02445]
   KEGG R03084